SRR9220076.asm1 (Gibbons-Lab/2021_microbiome_course_data): Xenobiotic tolerance
Organism: an organism or community that the file does not name
11 reactions and 4 genes.
The model file names no subsystems; reactions are grouped by the subsystem or pathway that their identifiers have in BiGG, VMH, KEGG or MetaCyc, so a group may be only a fragment of its pathway.

1. TNT nitroreductase 4 Hydroxylamino 2 6 dinitrotoluene
   H+ + 2 NADPH + 2 4 6 Trinitrotoluene → 4 Hydroxylamino 2 6 dinitrotoluene + H2O + 2 NADP+  (cytosol)
   Genes: k141_264_17

2. 2 4 6 dinitrotoluene meisenheimer dihydrideTNT derived hydroxylamines condensation
   4 Hydroxylamino 2 6 dinitrotoluene + 2 4 6 trinitrotoluene Meisenheimer dihydride complex → N N bis 3 5 dinitrotolyl amine + H2O + Nitrite  (cytosol)
   Genes: none (spontaneous)

3. N N bis 3 5 dinitrotolyl  amine extrusion pump
   N N bis 3 5 dinitrotolyl amine [cytosol] + H+ [periplasm] → N N bis 3 5 dinitrotolyl amine [extracellular space] + H+ [cytosol]
   Genes: k141_126_5 and k141_30_88

4. TNT nitroreductase 4 Hydroxylamino 2 6 dinitrotoluene
   H+ + 2 NADH + 2 4 6 Trinitrotoluene → 4 Hydroxylamino 2 6 dinitrotoluene + H2O + 2 NAD+  (cytosol)
   Genes: k141_242_5 or k141_264_17

5. TNT nitroreductase 2 Hydroxylamino 4 6 dinitrotoluene
   H+ + 2 NADPH + 2 4 6 Trinitrotoluene → 2 Hydroxylamino 4 6 dinitrotoluene + H2O + 2 NADP+  (cytosol)
   Genes: k141_264_17

6. 2 4 6 dinitrotoluene meisenheimer dihydrideTNT derived hydroxylamines condensation
   2 Hydroxylamino 4 6 dinitrotoluene + 2 4 6 trinitrotoluene Meisenheimer dihydride complex → N 2 methyl 3 5 dinitrophenyl 4 methyl 3 5 dinitroaniline + H2O + Nitrite  (cytosol)
   Genes: none (spontaneous)

7. N  2 methyl 3 5 dinitrophenyl  4 methyl 3 5 dinitroaniline extrusion pump
   N 2 methyl 3 5 dinitrophenyl 4 methyl 3 5 dinitroaniline [cytosol] + H+ [periplasm] → N 2 methyl 3 5 dinitrophenyl 4 methyl 3 5 dinitroaniline [extracellular space] + H+ [cytosol]
   Genes: k141_126_5 and k141_30_88

8. TNT nitroreductase 2 Hydroxylamino 4 6 dinitrotoluene
   H+ + 2 NADH + 2 4 6 Trinitrotoluene → 2 Hydroxylamino 4 6 dinitrotoluene + H2O + 2 NAD+  (cytosol)
   Genes: k141_264_17

9. TNT nitroreductase Meisenheimer monohydride complex forming
   H+ + NADPH + 2 2 4 6 Trinitrotoluene → NADP+ + 2 2 4 6 Trinitrotoluene Meisenheimer monohydride complex  (cytosol)
   Genes: k141_264_17

10. TNT nitroreductase Meisenheimer dihydride complex forming
   H+ + NADPH + 2 2 4 6 Trinitrotoluene Meisenheimer monohydride complex → NADP+ + 2 2 4 6 trinitrotoluene Meisenheimer dihydride complex  (cytosol)
   Genes: k141_264_17

11. 2 4 6 trinitrotoluene extrusion pump
   H+ [periplasm] + 2 4 6 Trinitrotoluene [cytosol] → H+ [cytosol] + 2 4 6 Trinitrotoluene [extracellular space]
   Genes: k141_126_5 and k141_30_88